Histidine metabolism in Enterobacter cloacae subsp cloacae ENHKU01
Subsystem of AGORA2 Enterobacter cloacae subsp cloacae ENHKU01, a genome-scale metabolic model of Enterobacter cloacae subsp cloacae ENHKU01, version 2.01. It holds 20 reactions and 29 genes.

1. ATP phosphoribosyltransferase (ATPPRT), EC 2.4.2.17
   ATP + 5-Phospho-alpha-D-ribose 1-diphosphate -> Diphosphate + 1-(5-Phosphoribosyl)-ATP  (cytosol)
   Genes: 1211025.3.2886_1.peg
   MetaNetX MNXR68424

2. phosphoribosyl-ATP pyrophosphatase (PRATPP), EC 3.6.1.31
   H2O + 1-(5-Phosphoribosyl)-ATP -> H+ + Diphosphate + 1-(5-Phosphoribosyl)-AMP  (cytosol)
   Genes: 1211025.3.2894_5_4.peg
   MetaNetX MNXR4426

3. phosphoribosyl-AMP cyclohydrolase (PRAMPC), EC 3.5.4.19
   H2O + 1-(5-Phosphoribosyl)-AMP -> 1-(5-Phosphoribosyl)-5-[(5-phosphoribosylamino)methylideneamino]imidazole-4-carboxamide  (cytosol)
   Genes: 1211025.3.2894_5_4.peg
   MetaNetX MNXR4424

4. 1-(5-phosphoribosyl)-5-[(5-phosphoribosylamino)methylideneamino)imidazole-4-carboxamide isomerase (PRMICI), EC 5.3.1.16
   1-(5-Phosphoribosyl)-5-[(5-phosphoribosylamino)methylideneamino]imidazole-4-carboxamide <-> 5-[(5-phospho-1-deoxyribulos-1-ylamino)methylideneamino]-1-(5-phosphoribosyl)imidazole-4-carboxamide  (cytosol)
   Genes: 1211025.3.2891_6.peg
   MetaNetX MNXR4439

5. Imidazole-glycerol-3-phosphate synthase (IG3PS), EC 2.4.2.-
   L-glutamine + 5-[(5-phospho-1-deoxyribulos-1-ylamino)methylideneamino]-1-(5-phosphoribosyl)imidazole-4-carboxamide -> 5-Amino-1-(5-Phospho-D-ribosyl)imidazole-4-carboxamide + D-erythro-1-(Imidazol-4-yl)glycerol 3-phosphate + L-glutamate + H+  (cytosol)
   Genes: 1211025.3.2890_7.peg
   MetaNetX MNXR31741

6. imidazoleglycerol-phosphate dehydratase (IGPDH), EC 4.2.1.19
   D-erythro-1-(Imidazol-4-yl)glycerol 3-phosphate -> H2O + 3-(Imidazol-4-yl)-2-oxopropyl phosphate  (cytosol)
   Genes: 1211025.3.2889_11_8.peg
   MetaNetX MNXR3090

7. Histidinol-phosphate aminotransferase (EC 2.6.1.9) (HSTPTr)
   2-Oxoglutarate + L-Histidinol phosphate <-> L-glutamate + 3-(Imidazol-4-yl)-2-oxopropyl phosphate  (cytosol)
   Genes: 1211025.3.2888_9.peg
   MetaNetX MNXR31722

8. histidinol-phosphatase (HISTP), EC 3.1.3.15
   H2O + L-Histidinol phosphate -> L-Histidinol + phosphate  (cytosol)
   Genes: 1211025.3.2889_11_8.peg
   MetaNetX MNXR2969

9. histidinol dehydrogenase (HISTD), EC 1.1.1.23
   H2O + L-Histidinol + 2 NAD+ -> 3 H+ + L-histidine + 2 NADH  (cytosol)
   Genes: 1211025.3.2887_15.peg
   MetaNetX MNXR2968

10. Histidase (HISD), EC 4.3.1.3
   L-histidine -> Ammonium + Urocanate  (cytosol)
   Genes: WP_014883070.1 or ECENHK_RS07005
   MetaNetX MNXR83116

11. Urocanase (URCN), EC 4.2.1.49
   H2O + Urocanate -> 4-Imidazolone-5-propanoate  (cytosol)
   Genes: ECENHK_RS07000 or WP_014883069.1
   KEGG R02914; MetaNetX MNXR105150

12. Imidazolonepropionase (IZPN), EC 3.5.2.7
   4-Imidazolone-5-propanoate + H2O -> N-Formimidoyl-L-glutamate + H+  (cytosol)
   Genes: WP_014883066.1 or ECENHK_RS06985
   Rhea 23663; KEGG R02288; MetaNetX MNXR100896

13. formimidoylglutamase (FGLU), EC 3.5.3.8
   N-Formimidoyl-L-glutamate + H2O + H+ -> Formamide + L-glutamate  (cytosol)
   Genes: ECENHK_RS06990 or ECENHK_RS01290
   MetaNetX MNXR33152

14. Glutamate Formimidoyltransferase (GluForTx), EC 2.1.2.5, 4.3.1.4
   N-Formimidoyl-L-glutamate + H+ + 5,6,7,8-Tetrahydrofolate -> 5-Formiminotetrahydrofolate + L-glutamate  (cytosol)
   Rhea 15100; KEGG R02287; MetaNetX MNXR100281

15. Histidine Decarboxylase (HISDC), EC 4.1.1.22, 4.1.1.28
   H+ + L-histidine -> CO2 + Histamine  (cytosol)
   Genes: ECENHK_RS21895 or WP_014885691.1
   Rhea 20843; KEGG R01167; MetaNetX MNXR100581

16. L-histidinol:NAD+ oxidoreductase (HISTDOX)
   L-Histidinol + NAD+ <-> H+ + L-Histidinal + NADH  (cytosol)
   Genes: (WP_014884467.1 or ECENHK_RS14645) or (WP_014884467.1 or ECENHK_RS14645)
   MetaNetX MNXR58251

17. L-histidinal:NAD+ oxidoreductase (HISTLOX)
   H2O + L-Histidinal + NAD+ -> 2 H+ + L-histidine + NADH  (cytosol)
   Genes: (ECENHK_RS14645 or WP_014884467.1) or (ECENHK_RS14645 or WP_014884467.1)
   MetaNetX MNXR59227

18. Imidazole Acetaldeyde Dehydrogenase (IMACTD), EC 1.2.1.3
   H2O + imidazole-4-acetaldehyde + NAD+ -> 2 H+ + imidazol-4-ylacetate + NADH  (cytosol)
   Genes: WP_014882024.1 or ECENHK_RS18625 or WP_014883694.1 or WP_014885162.1 or ECENHK_RS03105 or WP_014831506.1
   Rhea 31062; KEGG R04065; MetaNetX MNXR95745

19. iad[c] amidohydrolase (INHINDH), EC 3.5.1.4
   H2O + Indole-3-acetamide -> indole-3-acetate + Ammonium  (cytosol)
   Genes: ECENHK_RS04690 or ECENHK_RS06425
   MetaNetX MNXR81679

20. N-Formyl-L-aspartate amidohydrolase (NFASPAH)
   H2O + N-Formyl-L-aspartate <-> L-aspartate + Formate  (cytosol)
   Genes: ECENHK_RS09115 or WP_014883324.1

Genes: 1211025.3.2886_1.peg, ECENHK_RS06990, ECENHK_RS01290, WP_014883070.1, ECENHK_RS07005, ECENHK_RS21895, WP_014885691.1, 1211025.3.2887_15.peg, WP_014884467.1, ECENHK_RS14645, 1211025.3.2889_11_8.peg, 1211025.3.2888_9.peg, 1211025.3.2890_7.peg, WP_014882024.1, ECENHK_RS18625, WP_014883694.1, WP_014885162.1, ECENHK_RS03105, WP_014831506.1, ECENHK_RS04690, ECENHK_RS06425, WP_014883066.1, ECENHK_RS06985, ECENHK_RS09115, WP_014883324.1, 1211025.3.2894_5_4.peg, 1211025.3.2891_6.peg, ECENHK_RS07000, WP_014883069.1